B22L (wtscott31/megasphaera-mjr8396c-gem): N10-formyl-tetrahydrofolate biosynthesis
Organism: an organism or community that the file does not name
15 reactions and 7 genes.

1. 5-Methyltetrahydrofolate:L-homocysteine S-methyltransferase, EC 2.1.1.13
   Homocysteine + 5-Methyltetrahydrofolate -> L-Methionine + Tetrahydrofolate  (cytosol)
   KEGG R00946; MetaNetX MNXR101481

2. 5,6,7,8-Tetrahydrofolate:NAD+ oxidoreductase, EC 1.5.1.3
   NAD + Tetrahydrofolate <-> H+ + NADH + Dihydrofolate  (cytosol)
   Genes: NZ_CP007443_1_398
   KEGG R00936; MetaNetX MNXR97402

3. 5,6,7,8-Tetrahydrofolate:NADP+ oxidoreductase, EC 1.5.1.3
   NADP + Tetrahydrofolate <-> H+ + NADPH + Dihydrofolate  (cytosol)
   Genes: NZ_CP007443_1_398
   KEGG R00939; MetaNetX MNXR97401

4. Dihydrofolate:NAD+ oxidoreductase, EC 1.5.1.3
   NAD + Dihydrofolate <-> H+ + NADH + Folate  (cytosol)
   Genes: NZ_CP007443_1_398
   KEGG R02235; MetaNetX MNXR97399

5. Dihydrofolate:NADP+ oxidoreductase, EC 1.5.1.3
   H+ + NADPH + Folate -> NADP + Dihydrofolate  (cytosol)
   Genes: NZ_CP007443_1_398
   KEGG R02236; MetaNetX MNXR97400

6. 5,6,7,8-tetrahydrofolate:NADP+ oxidoreductase, EC 1.5.1.3
   2 H+ + 2 NADPH + Folate -> 2 NADP + Tetrahydrofolate  (cytosol)
   Genes: NZ_CP007443_1_398
   KEGG R00940; MetaNetX MNXR104810

7. 5,10-Methylenetetrahydrofolate:glycine hydroxymethyltransferase, EC 2.1.2.1
   H2O + Glycine + 5-10-Methylenetetrahydrofolate <-> L-Serine + Tetrahydrofolate  (cytosol)
   Genes: NZ_CP007443_1_959
   KEGG R00945; MetaNetX MNXR100142

8. 5,10-methylenetetrahydromethanopterin:glycine hydroxymethyltransferase, EC 2.1.2.1
   L-Serine + H4MPT -> H2O + Glycine + 5,10-Methylenetetrahydromethanopterin  (cytosol)
   Genes: NZ_CP007443_1_959 Closed in the default model.

9. glycine synthase, EC 1.8.1.4
   NAD + Glycine + Tetrahydrofolate -> CO2 + NADH + NH3 + 5-10-Methylenetetrahydrofolate  (cytosol)
   Genes: NZ_CP007443_1_1011 or NZ_CP007443_1_1396
   KEGG R01221; MetaNetX MNXR100330

10. 5,10-methylenetetrahydrofolate:NADP+ oxidoreductase, EC 1.5.1.5
   NADP + 5-10-Methylenetetrahydrofolate <-> NADPH + 5-10-Methenyltetrahydrofolate  (cytosol)
   Genes: NZ_CP007443_1_722
   KEGG R01220; MetaNetX MNXR101749

11. 5,10-Methenyltetrahydrofolate 5-hydrolase(decyclizing), EC 3.5.4.9
   H2O + 5-10-Methenyltetrahydrofolate <-> H+ + 10-Formyltetrahydrofolate  (cytosol)
   Genes: NZ_CP007443_1_722
   KEGG R01655; MetaNetX MNXR101748

12. 5,10-Methylenetetrahydrofolate:dUMP C-methyltransferase, EC 2.1.1.45
   5-10-Methylenetetrahydrofolate + dUMP -> Dihydrofolate + dTMP  (cytosol)
   Genes: NZ_CP007443_1_397
   KEGG R02101; MetaNetX MNXR104889

13. TMDSf, EC 2.1.1.45
   5-10-Methylenetetrahydrofolate + dUMP + FMNH2 <-> H+ + FMN + Tetrahydrofolate + dTMP  (cytosol)
   Genes: NZ_CP007443_1_397

14. 5,6,7,8-Tetrahydrofolate:NAD+ oxidoreductase, EC 1.5.1.3
   2 H+ + 2 NADH + Folate -> 2 NAD + Tetrahydrofolate  (cytosol)
   Genes: NZ_CP007443_1_398
   KEGG R00937; MetaNetX MNXR104809

15. 5-methyltetrahydropteroyltri-L-glutamate:L-selenohomocysteine Se-methyltransferase, EC 2.1.1.14
   5-Methyltetrahydropteroyltri-L-glutamate + Selenohomocysteine <-> Tetrahydropteroyltri-L-glutamate + Selenomethionine  (cytosol)
   Genes: NZ_CP007443_1_811